AGORA 1.03 Bradyrhizobium japonicum USDA 6: Miscellaneous
Organism: Bradyrhizobium japonicum USDA 6
3 reactions and 10 genes.

1. Carboxylic Acid Dissociation (H2CO3D)
   carbon dioxide + Water <-> proton + Bicarbonate  (cytosol)
   Genes: g.23376.CDS.4951 or g.23376.CDS.931 or g.23376.CDS.1909 or g.23376.CDS.4743 or g.23376.CDS.7619

2. Inorganic Triphosphatase (PPA2), EC 3.6.1.25
   Water + triphosphate(5-) -> proton + hydrogenphosphate + Diphosphate  (cytosol)

3. Peroxidase (Multiple Substrates) (PRDX), EC 1.11.1.21, 1.11.1.6, 1.11.1.7
   Hydrogen peroxide + methanol -> formaldehyde + 2 Water  (cytosol)
   Genes: (g.23376.CDS.6624 or g.23376.CDS.6070 or g.23376.CDS.733 or g.23376.CDS.1074) or (g.23376.CDS.733 or g.23376.CDS.5142)